AGORA2 Proteus mirabilis WGLW4: Arginine and proline metabolism
Organism: Proteus mirabilis WGLW4
35 reactions and 57 genes.
Reactions are grouped by the subsystem they have in other AGORA2 strains.

- 1-Pyrroline-4-hydroxy-2-carboxylate + H2O + H+ <-> 2,5-Dioxopentanoate + Ammonium in the cytoplasm. 1-Pyrroline-4-hydroxy-2-carboxylate aminohydrolase (decyclizing) (EC 3.5.4.22), encoded by HMPREF1310_RS15440.
- 5-Aminopentanoate + Lipoate <-> dihydrolipoate + H+ + D-proline in the cytoplasm. 5-Aminopentanoate:lipoate oxidoreductase (cyclizing) (EC 1.4.1.12, 1.21.4.1), encoded by WP_004252536.1.
- 5-Deoxyadenosine + H2O -> 5-deoxyribose + Adenine in the cytoplasm. 5-deoxyadenosine nuclosidase, no gene assigned.
- N(2)-acetyl-L-ornithine + 2-Oxoglutarate <-> 2-acetamido-5-oxopentanoate + L-glutamate in the cytoplasm. acetylornithine transaminase (EC 2.6.1.11), encoded by 1125693.3.59_7.peg.
- ATP + L-glutamate -> ADP + L-Glutamate 5-phosphate in the cytoplasm. glutamate 5-kinase (EC 2.7.2.11), encoded by 1125693.3.2739.peg.
- L-Glutamate 5-phosphate + H+ + NADPH <-> L-Glutamate 5-semialdehyde + NADP+ + phosphate in the cytoplasm. Glutamate-5-semialdehyde dehydrogenase, reversible (EC 1.2.1.41), encoded by 1125693.3.2738.peg.
- N(2)-acetyl-L-ornithine + L-glutamate <-> N-acetyl-L-glutamate(2-) + Ornithine in the cytoplasm. ornithine transacetylase (EC 2.3.1.35), encoded by 1125693.3.60_17.peg.
- 4-Aminobutanoate + L-arginine <-> 4-Guanidinobutanoate + Ornithine in the cytoplasm. L-Arginine:glycine amidinotransferase, encoded by HMPREF1310_RS03140 or WP_004245217.1 or HMPREF1310_RS15780.
- 4-Guanidinobutanoate + H2O <-> 4-Aminobutanoate + Urea in the cytoplasm. 4-Guanidinobutanoate amidinohydrolase, encoded by HMPREF1310_RS08740 or WP_004250948.1.
- H2O + 2 H+ + Urea -> CO2 + 2 Ammonium in the cytoplasm. urease (EC 3.5.1.5), encoded by (HMPREF1310_RS15970 and HMPREF1310_RS15980 and HMPREF1310_RS15975) or ((WP_004248933.1 or HMPREF1310_RS15985) and (HMPREF1310_RS15955 or WP_004245259.1) and (HMPREF1310_RS15960 or WP_004248934.1) and (HMPREF1310_RS15965 or WP_004245261.1)).
- Allophanate + H2O + 3 H+ -> 2 CO2 + 2 Ammonium in the cytoplasm. allophanate hydrolase (EC 3.5.1.54), encoded by WP_004252802.1 or (HMPREF1310_RS16580 and HMPREF1310_RS16580).
- L-arginine + H+ -> agmatinium(2+) + CO2 in the cytoplasm. arginine decarboxylase (EC 4.1.1.19), encoded by HMPREF1310_RS05150 or WP_004244147.1.
- agmatinium(2+) + H2O -> Putrescine + Urea in the cytoplasm. agmatinase (EC 3.5.3.11), encoded by HMPREF1310_RS05155 or WP_004250334.1.
- Putrescine + Spermidine <-> trimethylenediaminium + Homospermidine in the cytoplasm. Spermidine:putrescine 4-aminobutyltransferase, encoded by HMPREF1310_RS09775 or HMPREF1310_RS00400 or WP_004250120.1.
- 2 Putrescine <-> Homospermidine + Ammonium in the cytoplasm. Putrescine:putrescine 4-aminobutyltransferase (ammonia-forming), encoded by HMPREF1310_RS09775 or HMPREF1310_RS00400.
- L-arginine <-> D-arginine in the cytoplasm. Arginine racemase, encoded by HMPREF1310_RS06710 or HMPREF1310_RS16640.
- ATP + CO2 + Ammonium -> ADP + Carbamoyl phosphate + 2 H+ in the cytoplasm. Carbamate kinase, encoded by HMPREF1310_RS04640 or WP_004244298.1.
- N(2)-acetyl-L-ornithine + Carbamoyl phosphate -> N-Acetyl-L-citrulline + phosphate in the cytoplasm. N-acetylornithine carbamoyltransferase (EC 2.1.3.9), encoded by WP_004244955.1 or HMPREF1310_RS14665.
- creatinine + H2O + H+ <-> N-Methylhydantoin + Ammonium in the cytoplasm. Creatinine iminohydrolase, encoded by WP_004243033.1 or HMPREF1310_RS09430.
- 2-Oxoglutarate + erythro-4-hydroxy-L-glutamate(1-) -> 4-hydroxy-2-oxoglutarate(2-) + L-glutamate in the cytoplasm. L-Erythro-4-Hydroxyglutamate:2-Oxoglutarate Aminotransferase (EC 2.6.1.1), encoded by HMPREF1310_RS09630 or HMPREF1310_RS00800 or HMPREF1310_RS12080 or HMPREF1310_RS05810.
- 4-hydroxy-2-oxoglutarate(2-) <-> glyoxylate + Pyruvate in the cytoplasm. 2-dehydro-3-deoxy-phosphogluconate aldolase (EC 4.1.2.14), encoded by ((HMPREF1310_RS04900 or HMPREF1310_RS02640) and (HMPREF1310_RS04900 or HMPREF1310_RS02640)) or HMPREF1310_RS02640 or HMPREF1310_RS04900.
- gamma-glutamyl-gamma-butyraldehyde + H2O + NADP+ <-> gamma-glutamyl-gamma aminobutyric acid + 2 H+ + NADPH in the cytoplasm. gamma-glutamyl-gamma aminobutyric acid dehydrogenase (EC 1.2.1.-), encoded by WP_004243737.1 or WP_004249769.1 or HMPREF1310_RS00810.
- gamma-glutamyl-gamma-butyraldehyde + H2O + NAD+ <-> gamma-glutamyl-gamma aminobutyric acid + 2 H+ + NADH in the cytoplasm. Gamma-glutamyl-gamma aminobutyric acid dehydrogenase, NAD (EC 1.2.1.-), encoded by HMPREF1310_RS00810 or WP_004243737.1 or WP_004249769.1.
- S-Adenosyl-L-methionine + [Myeline basic protein] L-arginine <-> S-Adenosyl-L-homocysteine + H+ + [Myeline basic protein] N(omega)-methyl-L-arginine in the cytoplasm. S-Adenosyl-L-methionine:[myelin-basic-protein]-arginine N-omega methyltransferase, encoded by WP_004250100.1.
- 5-Methylthioadenosine + H2O -> 5-Methylthio-D-ribose + Adenine in the cytoplasm. methylthioadenosine nucleosidase (EC 3.2.2.16), encoded by HMPREF1310_RS14825 and HMPREF1310_RS14825.
- NADP+ + L-proline <-> 1-Pyrroline-5-carboxylate + 2 H+ + NADPH in the cytoplasm. L-ProlineNADP+ 5-oxidoreductase (EC 1.5.1.2), encoded by HMPREF1310_RS13815 or WP_004252280.1 or HMPREF1310_RS14685.
- NAD+ + L-proline -> 1-Pyrroline-5-carboxylate + 2 H+ + NADH in the cytoplasm. L-ProlineNAD+ 5-Oxidoreductase (EC 1.5.1.2, 1.5.99.8), encoded by WP_004252280.1 or HMPREF1310_RS13815 or HMPREF1310_RS14685.
- FAD + L-proline -> 1-Pyrroline-5-carboxylate + FADH2 + H+ in the cytoplasm. Proline Dehydrogenase (EC 1.5.-.-, 1.5.99.8), encoded by HMPREF1310_RS07675.
- Glutathionylspermidine + H2O -> Reduced glutathione + Spermidine in the cytoplasm. Glutathionylspermidine amidase (EC 3.5.1.78), encoded by HMPREF1310_RS14955.
- ATP + Reduced glutathione + Spermidine -> ADP + Glutathionylspermidine + H+ + phosphate in the cytoplasm. Glutathionylspermidine synthetase (EC 6.3.1.8), encoded by HMPREF1310_RS14955.
- Acetyl-CoA + Spermidine -> N(1)-acetylspermidinium(2+) + CoA + H+ in the cytoplasm. Spermidine acetyltransferase (EC 2.3.1.57), encoded by WP_004243436.1 or HMPREF1310_RS07885.
- Acetyl-CoA + Spermidine -> CoA + H+ + N(8)-acetylspermidinium(2+) in the cytoplasm. Spermidine acetyltransferase (N8) (EC 2.3.1.57, 2.6.1.29), encoded by HMPREF1310_RS07885 or WP_004243436.1.
- L-1-Pyrroline-3-hydroxy-5-carboxylate + 2 H+ + NADH <-> trans-4-hydroxy-L-proline + NAD+ in the cytoplasm. L-hydroxyproline oxidase (NAD), reversible (EC 1.5.1.2, 1.5.1.12), encoded by HMPREF1310_RS14685.
- L-1-Pyrroline-3-hydroxy-5-carboxylate + 2 H+ + NADPH <-> trans-4-hydroxy-L-proline + NADP+ in the cytoplasm. L-hydroxyproline oxidase (NADP), reversible (EC 1.5.1.2, 1.5.1.12), encoded by HMPREF1310_RS14685.
- trans-4-hydroxy-L-proline + FAD -> L-1-Pyrroline-3-hydroxy-5-carboxylate + FADH2 + H+ in the cytoplasm. Proline dehydrogenase (trans-4-Hydroxy-L-proline), irreversible, encoded by HMPREF1310_RS07675.

Genes: HMPREF1310_RS15440, HMPREF1310_RS08740, WP_004250948.1, WP_004252536.1, WP_004244955.1, HMPREF1310_RS14665, 1125693.3.59_7.peg, HMPREF1310_RS05155, WP_004250334.1, WP_004252802.1, HMPREF1310_RS16580, HMPREF1310_RS03140, WP_004245217.1, HMPREF1310_RS15780, HMPREF1310_RS05150, WP_004244147.1, HMPREF1310_RS06710, HMPREF1310_RS16640, HMPREF1310_RS04640, WP_004244298.1, WP_004243033.1, HMPREF1310_RS09430, HMPREF1310_RS04900, HMPREF1310_RS02640, HMPREF1310_RS09630, HMPREF1310_RS00800, HMPREF1310_RS12080, HMPREF1310_RS05810, 1125693.3.2738.peg, WP_004243737.1, WP_004249769.1, HMPREF1310_RS00810, 1125693.3.2739.peg, HMPREF1310_RS14955, HMPREF1310_RS14685, WP_004250100.1, HMPREF1310_RS14825, 1125693.3.60_17.peg, HMPREF1310_RS13815, WP_004252280.1, HMPREF1310_RS07675, HMPREF1310_RS09775, HMPREF1310_RS00400, WP_004250120.1, WP_004243436.1, HMPREF1310_RS07885, HMPREF1310_RS15970, HMPREF1310_RS15980, HMPREF1310_RS15975, WP_004248933.1, HMPREF1310_RS15985, HMPREF1310_RS15955, WP_004245259.1, HMPREF1310_RS15960, WP_004248934.1, HMPREF1310_RS15965, WP_004245261.1